One subsystem of Path2Models BMID000000141438, a genome-scale metabolic model of Rickettsia heilongjiangensis (strain ATCC VR-1524 / 054): 2 reactions and 4 genes.
The model assigns no subsystems; reactions are grouped by the KEGG pathway of their KEGG reaction, so a group may be only a fragment of its pathway. Arrows are two-way because the pipeline did not curate directions.

1. D-alanine:D-alanine ligase (ADP-forming), EC 6.3.2.4
   H(+) + D-alanyl-D-alanine + ADP + phosphate <=> 2 D-alanine zwitterion + ATP  (intracellular)
   Genes: Rh054_01905 or MetaCyc_GI4V_352_MONOMER
   KEGG R01150

2. alanine racemase, EC 5.1.1.1
   D-alanine zwitterion <=> L-alanine zwitterion  (intracellular)
   Genes: Rh054_00755 or MetaCyc_GI4V_136_MONOMER
   KEGG R00401

Genes: Rh054_01905, MetaCyc_GI4V_352_MONOMER, Rh054_00755, MetaCyc_GI4V_136_MONOMER

Subsystem: D-Alanine metabolism